One subsystem of ER (cumbof/muODE), a genome-scale metabolic model of an organism or community that the file does not name: 87 reactions and 7 genes.

- 2-Oxoglutarate + L-Leucine <=> L-Glutamate + 4MOP in the cytosol. L-Leucine:2-oxoglutarate aminotransferase (EC 2.6.1.42), encoded by CP001107_1_2104.
- 2-Oxoglutarate + L-Valine <=> L-Glutamate + 3-Methyl-2-oxobutanoate in the cytosol. L-Valine:2-oxoglutarate aminotransferase (EC 2.6.1.42), encoded by CP001107_1_2104.
- 2-Oxoglutarate + L-Isoleucine <=> L-Glutamate + 3MOP in the cytosol. L-Isoleucine:2-oxoglutarate aminotransferase (EC 2.6.1.42), encoded by CP001107_1_2104.
- H+ + NADH + (2E)-Dodecenoyl-[acp] => NAD + Dodecanoyl-ACP in the cytosol. Dodecanoyl-[acyl-carrier protein]:malonyl-CoA C-acyltransferase(decarboxylating, oxoacyl- and enoyl-reducing) (EC 1.3.1.9), encoded by CP001107_1_2789.
- H+ + Dodecanoyl-ACP + Malonyl-acyl-carrierprotein- => CO2 + 3-oxotetradecanoyl-acp + ACP in the cytosol. dodecanoyl-[acyl-carrier-protein]:malonyl-[acyl-carrier-protein] C-acyltransferase (decarboxylating) (EC 2.3.1.179, 2.3.1.41), encoded by CP001107_1_2783 or CP001107_1_2786 or CP001107_1_2787.
- NADP + HMA <=> H+ + NADPH + 3-oxotetradecanoyl-acp in the cytosol. (3R)-3-Hydroxytetradecanoyl-[acyl-carrier-protein]:NADP+ oxidoreductase (EC 1.1.1.100), encoded by CP001107_1_2787.
- H2O + Dodecanoyl-ACP => H+ + ACP + ddca in the cytosol. Dodecanoyl-[acyl-carrier-protein] hydrolase (EC 3.1.2.21), encoded by CP001107_1_2631 or CP001107_1_528.
- (R)-3-Hydroxybutanoyl-[acyl-carrier protein] => H2O + But-2-enoyl-[acyl-carrier protein] in the cytosol. (3R)-3-Hydroxybutanoyl-[acyl-carrier-protein] hydro-lyase (EC 4.2.1.59), no gene assigned.
- H+ + NADH + But-2-enoyl-[acyl-carrier protein] => NAD + Butyryl-ACP in the cytosol. Butyryl-[acyl-carrier protein]:malonyl-CoA C-acyltransferase(decarboxylating, oxoacyl- and enoyl-reducing) (EC 1.3.1.9), encoded by CP001107_1_2789.
- H+ + Butyryl-ACP + Malonyl-acyl-carrierprotein- => CO2 + 3-Oxohexanoyl-[acp] + ACP in the cytosol. butyryl-[acyl-carrier protein]:malonyl-[acyl-carrier-protein] C-acyltransferase (decarboxylating) (EC 2.3.1.179, 2.3.1.41), encoded by CP001107_1_2783 or CP001107_1_2786 or CP001107_1_2787.
- NADP + D-3-Hydroxyhexanoyl-[acp] <=> H+ + NADPH + 3-Oxohexanoyl-[acp] in the cytosol. (3R)-3-Hydroxyhexanoyl-[acyl-carrier-protein]:NADP+ oxidoreductase (EC 1.1.1.100), encoded by CP001107_1_2787.
- H+ + NADPH + But-2-enoyl-[acyl-carrier protein] => NADP + Butyryl-ACP in the cytosol. Butyryl-[acyl-carrier protein]:malonyl-CoA C-acyltransferase(decarboxylating, oxoacyl- and enoyl-reducing and thioester-hydrolysing) (EC 1.3.1.10, 1.3.1.104, 1.3.1.39), encoded by CP001107_1_2789.
- (R)-3-Hydroxyacyl-[acyl-carrier protein] <=> H2O + But-2-enoyl-[acyl-carrier protein] in the cytosol. 3-hydroxyacyl-[acyl-carrier-protein] dehydratase (n-C4:0) (EC 4.2.1.59), no gene assigned.
- D-3-Hydroxyhexanoyl-[acp] <=> H2O + (2E)-Hexenoyl-[acp] in the cytosol. (3R)-3-Hydroxybutanoyl-[acyl-carrier-protein] hydro-lyase (EC 2.3.1.85, 2.3.1.86), encoded by CP001107_1_2787.
- H+ + NADH + (2E)-Hexenoyl-[acp] => NAD + Hexanoyl-ACP in the cytosol. Hexanoyl-[acyl-carrier protein]:malonyl-CoA C-acyltransferase(decarboxylating, oxoacyl- and enoyl-reducing) (EC 1.3.1.9), encoded by CP001107_1_2789.
- H+ + Hexanoyl-ACP + Malonyl-acyl-carrierprotein- => CO2 + 3-oxooctanoyl-acp + ACP in the cytosol. hexanoyl-[acyl-carrier protein]:malonyl-[acyl-carrier-protein] C-acyltransferase (decarboxylating) (EC 2.3.1.179, 2.3.1.41), encoded by CP001107_1_2783 or CP001107_1_2786 or CP001107_1_2787.
- NADP + (R)-3-Hydroxyoctanoyl-[acyl-carrier protein] <=> H+ + NADPH + 3-oxooctanoyl-acp in the cytosol. (3R)-3-Hydroxyoctanoyl-[acyl-carrier-protein]:NADP+ oxidoreductase (EC 1.1.1.100), encoded by CP001107_1_2787.
- H+ + NADPH + (2E)-Hexenoyl-[acp] => NADP + Hexanoyl-ACP in the cytosol. Hexanoyl-[acyl-carrier protein]:oxoacyl- and enoyl-reducing and thioester-hydrolysing) (EC 1.3.1.10, 1.3.1.104, 1.3.1.39), encoded by CP001107_1_2789.
- R-3-hydroxypalmitoyl-acyl-carrierprotein- <=> H2O + (2E)-Hexadecenoyl-[acp] in the cytosol. (3R)-3-Hydroxypalmitoyl-[acyl-carrier-protein] hydro-lyase (EC 2.3.1.85, 2.3.1.86), encoded by CP001107_1_2787.
- H+ + NADH + (2E)-Hexadecenoyl-[acp] => NAD + hexadecanoyl-acp in the cytosol. Hexadecanoyl-[acyl-carrier protein]:malonyl-CoA C-acyltransferase(decarboxylating, oxoacyl- and enoyl-reducing) (EC 1.3.1.9), encoded by CP001107_1_2789.
- H+ + NADPH + (2E)-Hexadecenoyl-[acp] => NADP + hexadecanoyl-acp in the cytosol. Hexadecanoyl-[acyl-carrier protein:malonyl-CoA C-acyltransferase(decarboxylating, oxoacyl- and enoyl-reducing and thioester-hydrolysing) (EC 1.3.1.10, 1.3.1.104, 1.3.1.39), encoded by CP001107_1_2789.
- H+ + NADH + (2E)-Hexadecenoyl-[acp] => NAD + Palmitoyl-ACP in the cytosol. trans hexadecenoyl-[acp] reductase (EC 1.3.1.9), encoded by CP001107_1_2789.
- H+ + NADPH + (2E)-Hexadecenoyl-[acp] <=> NADP + Palmitoyl-ACP in the cytosol. trans hexadecenoyl-[acp] reductase (NADPH, B-specific) (EC 1.3.1.10, 1.3.1.104, 1.3.1.39), encoded by CP001107_1_2789.
- (R)-3-Hydroxyoctanoyl-[acyl-carrier protein] => H2O + (2E)-Octenoyl-[acp] in the cytosol. (3R)-3-Hydroxybutanoyl-[acyl-carrier-protein] hydro-lyase (EC 2.3.1.85, 2.3.1.86), encoded by CP001107_1_2787.
- H+ + NADH + (2E)-Octenoyl-[acp] => NAD + Octanoyl-ACP in the cytosol. Octanoyl-[acyl-carrier protein]:malonyl-CoA C-acyltransferase(decarboxylating, oxoacyl- and enoyl-reducing) (EC 1.3.1.9), encoded by CP001107_1_2789.
- H+ + Octanoyl-ACP + Malonyl-acyl-carrierprotein- => CO2 + 3-oxodecanoyl-acp + ACP in the cytosol. Octanoyl-[acyl-carrier protein]:malonyl-[acyl-carrier-protein] C-acyltransferase (decarboxylating) (EC 2.3.1.179, 2.3.1.41), encoded by CP001107_1_2783 or CP001107_1_2786 or CP001107_1_2787.
- H+ + NADPH + 3-oxodecanoyl-acp => NADP + (R)-3-Hydroxydecanoyl-[acyl-carrier protein] in the cytosol. (3R)-3-Hydroxydecanoyl-[acyl-carrier-protein]:NADP+ oxidoreductase (EC 1.1.1.100), encoded by CP001107_1_2787.
- (R)-3-Hydroxydecanoyl-[acyl-carrier protein] <=> H2O + (2E)-Decenoyl-[acp] in the cytosol. (3R)-3-Hydroxybutanoyl-[acyl-carrier-protein] hydro-lyase (EC 2.3.1.85, 2.3.1.86), encoded by CP001107_1_2787.
- H+ + NADH + (2E)-Decenoyl-[acp] => NAD + Decanoyl-ACP in the cytosol. Decanoyl-[acyl-carrier protein]:malonyl-CoA C-acyltransferase(decarboxylating, oxoacyl- and enoyl-reducing) (EC 1.3.1.9), encoded by CP001107_1_2789.
- H+ + Decanoyl-ACP + Malonyl-acyl-carrierprotein- => CO2 + 3-oxododecanoyl-acp + ACP in the cytosol. Decanoyl-[acyl-carrier protein]:malonyl-[acyl-carrier-protein] C-acyltransferase (decarboxylating) (EC 2.3.1.179, 2.3.1.41), encoded by CP001107_1_2783 or CP001107_1_2786 or CP001107_1_2787.
- NADP + D-3-Hydroxydodecanoyl-[acp] <=> H+ + NADPH + 3-oxododecanoyl-acp in the cytosol. (3R)-3-Hydroxydodecanoyl-[acyl-carrier-protein]:NADP+ oxidoreductase (EC 1.1.1.100), encoded by CP001107_1_2787.
- H2O + Decanoyl-ACP => H+ + ACP + Decanoate in the cytosol. fatty-acyl-ACP hydrolase (EC 3.1.2.14), no gene assigned.
- H+ + NADPH + (2E)-Decenoyl-[acp] => NADP + Decanoyl-ACP in the cytosol. Decanoyl-[acyl-carrier protein]:malonyl-CoA C-acyltransferase(decarboxylating, oxoacyl- and enoyl-reducing and thioester-hydrolysing) (EC 1.3.1.10, 1.3.1.104, 1.3.1.39), encoded by CP001107_1_2789.
- H2O + Octanoyl-ACP => H+ + ACP + octanoate in the cytosol. fatty-acyl-ACP hydrolase (EC 3.1.2.14), no gene assigned.
- H+ + NADPH + (2E)-Octenoyl-[acp] => NADP + Octanoyl-ACP in the cytosol. Octanoyl-[acyl-carrier protein]:malonyl-CoA C-acyltransferase(decarboxylating, oxoacyl- and enoyl-reducing and thioester-hydrolysing) (EC 1.3.1.10, 1.3.1.104, 1.3.1.39), encoded by CP001107_1_2789.
- HMA <=> H2O + (2E)-Tetradecenoyl-[acp] in the cytosol. (3R)-3-Hydroxypalmitoyl-[acyl-carrier-protein] hydro-lyase (EC 2.3.1.85, 2.3.1.86), encoded by CP001107_1_2787.
- H+ + NADH + (2E)-Tetradecenoyl-[acp] => NAD + Myristoyl-ACP in the cytosol. Tetradecanoyl-[acyl-carrier protein]:malonyl-CoA C-acyltransferase(decarboxylating, oxoacyl- and enoyl-reducing) (EC 1.3.1.9), encoded by CP001107_1_2789.
- H+ + Myristoyl-ACP + Malonyl-acyl-carrierprotein- => CO2 + 3-oxohexadecanoyl-acp + ACP in the cytosol. Tetradecanoyl-[acyl-carrier protein]:malonyl-[acyl-carrier-protein] C-acyltransferase (decarboxylating) (EC 2.3.1.179, 2.3.1.41), encoded by CP001107_1_2783 or CP001107_1_2786 or CP001107_1_2787.
- NADP + R-3-hydroxypalmitoyl-acyl-carrierprotein- <=> H+ + NADPH + 3-oxohexadecanoyl-acp in the cytosol. (3R)-3-Hydroxypalmitoyl-[acyl-carrier-protein]:NADP+ oxidoreductase (EC 1.1.1.100), encoded by CP001107_1_2787.
- H2O + Myristoyl-ACP => H+ + ACP + Myristic acid in the cytosol. fatty-acyl-ACP hydrolase (EC 3.1.2.14), no gene assigned.
- H+ + NADPH + (2E)-Tetradecenoyl-[acp] => NADP + Myristoyl-ACP in the cytosol. Tetradecanoyl-[acyl-carrier protein]:malonyl-CoA C-acyltransferase(decarboxylating, oxoacyl- and enoyl-reducing and thioester-hydrolysing) (EC 1.3.1.10, 1.3.1.104, 1.3.1.39), encoded by CP001107_1_2789.
- NADP + (R)-3-Hydroxybutanoyl-[acyl-carrier protein] <=> H+ + NADPH + Acetoacetyl-ACP in the cytosol. (3R)-3-Hydroxybutanoyl-[acyl-carrier protein]:NADP+ oxidoreductase (EC 1.1.1.100), encoded by CP001107_1_2787.
- H+ + Malonyl-acyl-carrierprotein- + Acetyl-ACP => CO2 + Acetoacetyl-ACP + ACP in the cytosol. Acyl-[acyl-carrier-protein]:malonyl-[acyl-carrier-protein] C-acyltransferase (decarboxylating) (EC 2.3.1.179, 2.3.1.41), encoded by CP001107_1_2783 or CP001107_1_2786 or CP001107_1_2787.
- H+ + NADPH + (2E)-Dodecenoyl-[acp] => NADP + Dodecanoyl-ACP in the cytosol. Dodecanoyl-[acyl-carrier protein]: malonyl-CoA C-acyltransferase(decarboxylating, oxoacyl- and enoyl-reducing and thioester-hydrolysing) (EC 1.3.1.10, 1.3.1.104, 1.3.1.39), encoded by CP001107_1_2789.
- H+ + NADPH + 4-methyl-3-oxo-hexanoyl-ACP <=> NADP + 4-methyl-3-hydroxy-hexanoyl-ACP in the cytosol. 4-methyl-3-oxo-hexanoyl-ACP:NADP+ oxidoreductase (EC 1.1.1.100), encoded by CP001107_1_2787.
- H+ + NADPH + 6-methyl-3-oxo-octanoyl-ACP <=> NADP + 6-methyl-3-hydroxy-octanoyl-ACP in the cytosol. 6-methyl-3-oxo-octanoyl-ACP:NADP+ oxidoreductase (EC 1.1.1.100), encoded by CP001107_1_2787.
- H+ + NADPH + 8-methyl-3-oxo-decanoyl-ACP <=> NADP + 8-methyl-3-hydroxy-decanoyl-ACP in the cytosol. 8-methyl-3-oxo-decanoyl-ACP:NADP+ oxidoreductase (EC 1.1.1.100), encoded by CP001107_1_2787.
- H+ + NADPH + 10-methyl-3-oxo-dodecanoyl-ACP <=> NADP + 10-methyl-3-hydroxy-dodecanoyl-ACP in the cytosol. 10-methyl-3-oxo-dodecanoyl-ACP:NADP+ oxidoreductase (EC 1.1.1.100), encoded by CP001107_1_2787.
- H+ + NADPH + 12-methyl-3-oxo-tetra-decanoyl-ACP <=> NADP + 12-methyl-3-hydroxy-tetra-decanoyl-ACP in the cytosol. 12-methyl-3-oxo-tetra-decanoyl-ACP:NADP+ oxidoreductase (EC 1.1.1.100), encoded by CP001107_1_2787.
- H+ + NADPH + 14-methyl-3-oxo-hexa-decanoyl-ACP <=> NADP + 14-methyl-3-hydroxy-hexa-decanoyl-ACP in the cytosol. 14-methyl-3-oxo-hexa-decanoyl-ACP:NADP+ oxidoreductase (EC 1.1.1.100), encoded by CP001107_1_2787.
- H+ + NADPH + 5-methyl-3-oxo-hexanoyl-ACP <=> NADP + 5-methyl-3-hydroxy-hexanoyl-ACP in the cytosol. 5-methyl-3-oxo-hexanoyl-ACP:NADP+ oxidoreductase (EC 1.1.1.100), encoded by CP001107_1_2787.
- H+ + NADPH + 7-methyl-3-oxo-octanoyl-ACP <=> NADP + 7-methyl-3-hydroxy-octanoyl-ACP in the cytosol. 7-methyl-3-oxo-octanoyl-ACP:NADP+ oxidoreductase (EC 1.1.1.100), encoded by CP001107_1_2787.
- H+ + NADPH + 9-methyl-3-oxo-decanoyl-ACP <=> NADP + 9-methyl-3-hydroxy-decanoyl-ACP in the cytosol. 9-methyl-3-oxo-decanoyl-ACP:NADP+ oxidoreductase (EC 1.1.1.100), encoded by CP001107_1_2787.
- H+ + NADPH + 11-methyl-3-oxo-dodecanoyl-ACP <=> NADP + 11-methyl-3-hydroxy-dodecanoyl-ACP in the cytosol. 11-methyl-3-oxo-dodecanoyl-ACP:NADP+ oxidoreductase (EC 1.1.1.100), encoded by CP001107_1_2787.
- H+ + NADPH + 13-methyl-3-oxo-tetra-decanoyl-ACP <=> NADP + 13-methyl-3-hydroxy-tetra-decanoyl-ACP in the cytosol. 13-methyl-3-oxo-tetra-decanoyl-ACP:NADP+ oxidoreductase (EC 1.1.1.100), encoded by CP001107_1_2787.
- H+ + NADPH + 15-methyl-3-oxo-hexa-decanoyl-ACP <=> NADP + 15-methyl-3-hydroxy-hexa-decanoyl-ACP in the cytosol. 15-methyl-3-oxo-hexa-decanoyl-ACP:NADP+ oxidoreductase (EC 1.1.1.100), encoded by CP001107_1_2787.
- H+ + NADPH + 4-methyl-3-oxo-pentanoyl-ACP <=> NADP + 4-methyl-3-hydroxy-pentanoyl-ACP in the cytosol. 4-methyl-3-oxo-pentanoyl-ACP:NADP+ oxidoreductase (EC 1.1.1.100), encoded by CP001107_1_2787.
- H+ + NADPH + 6-methyl-3-oxo-heptanoyl-ACP <=> NADP + 6-methyl-3-hydroxy-heptanoyl-ACP in the cytosol. 6-methyl-3-oxo-heptanoyl-ACP:NADP+ oxidoreductase (EC 1.1.1.100), encoded by CP001107_1_2787.
- H+ + NADPH + 8-methyl-3-oxo-nonanoyl-ACP <=> NADP + 8-methyl-3-hydroxy-nonanoyl-ACP in the cytosol. 8-methyl-3-oxo-nonanoyl-ACP:NADP+ oxidoreductase (EC 1.1.1.100), encoded by CP001107_1_2787.
- H+ + NADPH + 10-methyl-3-oxo-undecanoyl-ACP <=> NADP + 10-methyl-3-hydroxy-undecanoyl-ACP in the cytosol. 10-methyl-3-oxo-undecanoyl-ACP:NADP+ oxidoreductase (EC 1.1.1.100), encoded by CP001107_1_2787.
- H+ + NADPH + 12-methyl-3-oxo-tridecanoyl-ACP <=> NADP + 12-methyl-3-hydroxy-tridecanoyl-ACP in the cytosol. 12-methyl-3-oxo-tridecanoyl-ACP:NADP+ oxidoreductase (EC 1.1.1.100), encoded by CP001107_1_2787.
- H+ + NADPH + 14-methyl-3-oxo-pentadecanoyl-ACP <=> NADP + 14-methyl-3-hydroxy-pentadecanoyl-ACP in the cytosol. 14-methyl-3-oxo-pentadecanoyl-ACP:NADP+ oxidoreductase (EC 1.1.1.100), encoded by CP001107_1_2787.
- H+ + NADPH + 3-Oxooctodecanoyl-ACP <=> NADP + 3-Hydroxyoctodecanoyl-ACP in the cytosol. 3-Hydroxyoctodecanoyl-ACP:NADP+ oxidoreductase (EC 1.1.1.100), encoded by CP001107_1_2787.
- H+ + NADH + trans-2,3-Dehydroacyl-[acyl-carrier protein] => NAD + Acyl-[acyl-carrier protein] in the cytosol. acyl-[acyl-carrier-protein]:NAD+ oxidoreductase (EC 1.3.1.9), encoded by CP001107_1_2789.
- H+ + NADPH + trans-2,3-Dehydroacyl-[acyl-carrier protein] => NADP + Acyl-[acyl-carrier protein] in the cytosol. Acyl-[acyl-carrier protein]:NADP+ oxidoreductase (A-specific) (EC 1.3.1.10, 1.3.1.104, 1.3.1.39), encoded by CP001107_1_2789.
- R-3-hydroxypalmitoyl-acyl-carrierprotein- <=> H2O + 2-Hexadecenoyl-[acyl-carrier protein] in the cytosol. (3R)-3-Hydroxypalmitoyl-[acyl-carrier protein] hydro-lyase (EC 4.2.1.59), no gene assigned.
- H+ + NADH + (2E)-Octadecenoyl-[acp] => NAD + Stearoyl-[acyl-carrier protein] in the cytosol. rxn07579 (EC 1.3.1.9), encoded by CP001107_1_2789.
- H2O + Stearoyl-[acyl-carrier protein] => H+ + ACP + ocdca in the cytosol. RXN-9548 (EC 3.1.2.14), no gene assigned.
- H+ + NADPH + 3-oxo-cis-dodec-5-enoyl-[acyl-carrier protein] <=> NADP + (R)-3-hydroxy-cis-dodec-5-enoyl-[acyl-carrier protein] in the cytosol. 3-oxoacyl-[acyl-carrier-protein] reductase (n-C12:1) (EC 1.1.1.100), encoded by CP001107_1_2787.
- (R)-3-hydroxy-cis-dodec-5-enoyl-[acyl-carrier protein] => H2O + trans-3-cis-5-dodecenoyl-[acyl-carrier protein] in the cytosol. 3-hydroxyacyl-[acyl-carrier-protein] dehydratase (n-C12:1) (EC 4.2.1.59), no gene assigned.
- H+ + NADH + trans-3-cis-5-dodecenoyl-[acyl-carrier protein] <=> NAD + cis-dodec-5-enoyl-[acyl-carrier protein] in the cytosol. enoyl-[acyl-carrier-protein] reductase (NADH) (n-C12:1) (EC 1.3.1.9), encoded by CP001107_1_2789.
- H+ + NADPH + trans-3-cis-5-dodecenoyl-[acyl-carrier protein] <=> NADP + cis-dodec-5-enoyl-[acyl-carrier protein] in the cytosol. enoyl-[acyl-carrier-protein] reductase (NADPH) (n-C12:1) (EC 1.3.1.10, 1.3.1.104, 1.3.1.39), encoded by CP001107_1_2789.
- H+ + NADPH + 3-oxo-cis-myristol-7-eoyl-[acyl-carrier protein] <=> NADP + (R)-3-hydroxy-cis-myristol-7-eoyl-[acyl-carrier protein] in the cytosol. 3-oxoacyl-[acyl-carrier-protein] reductase (n-C14:1) (EC 1.1.1.100), encoded by CP001107_1_2787.
- (R)-3-hydroxy-cis-myristol-7-eoyl-[acyl-carrier protein] => H2O + trans-3-cis-7-myristoleoyl-[acyl-carrier protein] in the cytosol. 3-hydroxyacyl-[acyl-carrier-protein] dehydratase (n-C14:1) (EC 4.2.1.59), no gene assigned.
- H+ + NADH + trans-3-cis-7-myristoleoyl-[acyl-carrier protein] <=> NAD + Tetradecenoyl-ACP in the cytosol. enoyl-[acyl-carrier-protein] reductase (NADH) (n-C14:1) (EC 1.3.1.9), encoded by CP001107_1_2789.
- H+ + NADPH + trans-3-cis-7-myristoleoyl-[acyl-carrier protein] <=> NADP + Tetradecenoyl-ACP in the cytosol. enoyl-[acyl-carrier-protein] reductase (NADPH) (n-C14:1) (EC 1.3.1.10, 1.3.1.104, 1.3.1.39), encoded by CP001107_1_2789.
- H+ + NADPH + 3-oxo-cis-palm-9-eoyl-[acyl-carrier protein] <=> NADP + (R)-3-hydroxy-cis-palm-9-eoyl-[acyl-carrier protein] in the cytosol. 3-oxoacyl-[acyl-carrier-protein] reductase (n-C16:1) (EC 1.1.1.100), encoded by CP001107_1_2787.
- (R)-3-hydroxy-cis-palm-9-eoyl-[acyl-carrier protein] => H2O + trans-3-cis-9-palmitoleoyl-[acyl-carrier protein] in the cytosol. 3-hydroxyacyl-[acyl-carrier-protein] dehydratase (n-C16:1) (EC 4.2.1.59), no gene assigned.
- H+ + NADH + trans-3-cis-9-palmitoleoyl-[acyl-carrier protein] <=> NAD + Hexadecenoyl-ACP in the cytosol. enoyl-[acyl-carrier-protein] reductase (NADH) (n-C16:1) (EC 1.3.1.9), encoded by CP001107_1_2789.
- H+ + NADPH + trans-3-cis-9-palmitoleoyl-[acyl-carrier protein] <=> NADP + Hexadecenoyl-ACP in the cytosol. enoyl-[acyl-carrier-protein] reductase (NADPH) (n-C16:1) (EC 1.3.1.10, 1.3.1.104, 1.3.1.39), encoded by CP001107_1_2789.
- H+ + NADPH + 3-Oxooctadecanoyl-[acyl-carrier protein] <=> NADP + R-3-Hydroxyoctadecanoyl-acyl-carrierprotein- in the cytosol. 3-oxoacyl-[acyl-carrier-protein] reductase (n-C18:0) (EC 1.1.1.100), encoded by CP001107_1_2787.
- R-3-Hydroxyoctadecanoyl-acyl-carrierprotein- => H2O + trans-octadec-2-enoyl-[acyl-carrier protein] in the cytosol. 3-hydroxyacyl-[acyl-carrier-protein] dehydratase (n-C18:0) (EC 4.2.1.59), no gene assigned.
- H+ + NADPH + 3-oxo-cis-vacc-11-enoyl-[acyl-carrier protein] <=> NADP + (R)-3-hydroxy-cis-vacc-11-enoyl-[acyl-carrier protein] in the cytosol. 3-oxoacyl-[acyl-carrier-protein] reductase (n-C18:1) (EC 1.1.1.100), encoded by CP001107_1_2787.
- (R)-3-hydroxy-cis-vacc-11-enoyl-[acyl-carrier protein] => H2O + trans-3-cis-11-vacceoyl-[acyl-carrier protein] in the cytosol. 3-hydroxyacyl-[acyl-carrier-protein] dehydratase (n-C18:1) (EC 4.2.1.59), no gene assigned.
- H+ + NADH + trans-3-cis-11-vacceoyl-[acyl-carrier protein] <=> NAD + Octadecenoyl-ACP in the cytosol. enoyl-[acyl-carrier-protein] reductase (NADH) (n-C18:1) (EC 1.3.1.9), encoded by CP001107_1_2789.
- H+ + NADPH + trans-3-cis-11-vacceoyl-[acyl-carrier protein] <=> NADP + Octadecenoyl-ACP in the cytosol. enoyl-[acyl-carrier-protein] reductase (NADPH) (n-C18:1) (EC 1.3.1.10, 1.3.1.104, 1.3.1.39), encoded by CP001107_1_2789.
- H2O + Octadecanoyl-ACP => H+ + ACP + ocdca in the cytosol. fatty-acyl-ACP hydrolase (EC 3.1.2.14), no gene assigned.

Subsystem: even iso-branched-chain fatty acid biosynthesis